Cardiolipin Biosynthesis CL(11:0/i-16:0/20:0/a-25:0) (SMP0188240)

Organism: Homo sapiens
Category: Metabolite Pathway / Metabolic

Summary:
Cardiolipin (CL) is an important component of the inner mitochondrial membrane where it constitutes about 20% of the total lipid composition. It is essential for the optimal function of numerous enzymes that are involved in mitochondrial energy metabolism (Wikipedia). Cardiolipin biosynthesis occurs mainly in the mitochondria, but there also exists an alternative synthesis route for CDP-diacylglycerol that takes place in the endoplasmic reticulum. This second route may supplement this pathway. All membrane-localized enzymes are coloured dark green in the image. First, dihydroxyacetone phosphate (or glycerone phosphate) from glycolysis is used by the cytosolic enzyme glycerol-3-phosphate dehydrogenase [NAD(+)] to synthesize sn-glycerol 3-phosphate. Second, the mitochondrial outer membrane enzyme glycerol-3-phosphate acyltransferase esterifies an acyl-group to the sn-1 position of sn-glycerol 3-phosphate to form 1-acyl-sn-glycerol 3-phosphate (lysophosphatidic acid or LPA). Third, the enzyme 1-acyl-sn-glycerol-3-phosphate acyltransferase converts LPA into phosphatidic acid (PA or 1,2-diacyl-sn-glycerol 3-phosphate) by esterifying an acyl-group to the sn-2 position of the glycerol backbone. PA is then transferred to the inner mitochondrial membrane to continue cardiolipin synthesis. Fourth, magnesium-dependent phosphatidate cytidylyltransferase catalyzes the conversion of PA into CDP-diacylglycerol. Fifth, CDP-diacylglycerol--glycerol-3-phosphate 3-phosphatidyltransferase synthesizes phosphatidylglycerophosphate (PGP). Sixth, phosphatidylglycerophosphatase and protein-tyrosine phosphatase dephosphorylates PGP to form phosphatidylglycerol (PG). Last, cardiolipin synthase catalyzes the synthesis of cardiolipin by transferring a phosphatidyl group from a second CDP-diacylglycerol to PG. It requires a divalent metal cation cofactor.

References:
PMID 16678169, PMID 21173190, PMID 22409430, PMID 16460752, PMID 24549054, PMID 7772607, PMID 14702039, PMID 17974005